A KEGG organism pathway
Organism: Enterobacter sp. N18-03635 (Prokaryotes > Bacteria > Enterobacteria > Enterobacter) (part 3 of 10)
Derived from the reference map by orthology, which does not show that the pathway is active here.

Reaction sequence 15
9) Enoylpimeloyl-[acp] methyl ester <=> Pimeloyl-[acyl-carrier protein] methyl ester. Enoylpimeloyl-[acp] methyl ester + NADPH + H+ <=> Pimeloyl-[acyl-carrier protein] methyl ester + NADP+ (R10122, EC 1.3.1.10). Catalysed by enoyl-[acyl-carrier protein] reductase I: fabI.
10) Pimeloyl-[acyl-carrier protein] methyl ester <=> Pimeloyl-[acyl-carrier protein]. Pimeloyl-[acyl-carrier protein] methyl ester + H2O <=> Pimeloyl-[acyl-carrier protein] + Methanol (R09725, EC 3.1.1.85). Catalysed by pimeloyl-[acyl-carrier protein] methyl ester esterase: bioH (ELK40_21050).

Reaction sequence 16
1) GTP <=> 2,5-Diamino-6-(5-phospho-D-ribosylamino)pyrimidin-4(3H)-one. GTP + 4 H2O <=> Formate + 2,5-Diamino-6-(5-phospho-D-ribosylamino)pyrimidin-4(3H)-one + 2 Orthophosphate (R00425, EC 3.5.4.25). Catalysed by GTP cyclohydrolase II: ribA (ELK40_12950).
2) 2,5-Diamino-6-(5-phospho-D-ribosylamino)pyrimidin-4(3H)-one <=> 5-Amino-6-(5'-phosphoribosylamino)uracil. 2,5-Diamino-6-(5-phospho-D-ribosylamino)pyrimidin-4(3H)-one + H2O <=> 5-Amino-6-(5'-phosphoribosylamino)uracil + Ammonia (R03459, EC 3.5.4.26). Catalysed by diaminohydroxyphosphoribosylaminopyrimidine deaminase / 5-amino-6-(5-phosphoribosylamino)uracil reductase: ribD (ELK40_05440).
3) 5-Amino-6-(5'-phosphoribosylamino)uracil <=> 5-Amino-6-(5'-phospho-D-ribitylamino)uracil. 5-Amino-6-(5'-phospho-D-ribitylamino)uracil + NADP+ <=> 5-Amino-6-(5'-phosphoribosylamino)uracil + NADPH + H+ (R03458, EC 1.1.1.193). Catalysed by diaminohydroxyphosphoribosylaminopyrimidine deaminase / 5-amino-6-(5-phosphoribosylamino)uracil reductase: ribD.
4) 5-Amino-6-(5'-phospho-D-ribitylamino)uracil <=> 5-Amino-6-(1-D-ribitylamino)uracil. 5-Amino-6-(5'-phospho-D-ribitylamino)uracil + H2O <=> 5-Amino-6-(1-D-ribitylamino)uracil + Orthophosphate (R07280, EC 3.1.3.104). Catalysed by FMN hydrolase / 5-amino-6-(5-phospho-D-ribitylamino)uracil phosphatase: ELK40_07565; FMN hydrolase / 5-amino-6-(5-phospho-D-ribitylamino)uracil phosphatase: yigB (ELK40_21720).
5) New starting compound: D-Ribulose 5-phosphate <=> L-3,4-Dihydroxybutan-2-one 4-phosphate. D-Ribulose 5-phosphate <=> L-3,4-Dihydroxybutan-2-one 4-phosphate + Formate (R07281, EC 4.1.99.12). Catalysed by 3,4-dihydroxy 2-butanone 4-phosphate synthase: ribB (ELK40_19435).
6) 5-Amino-6-(1-D-ribitylamino)uracil + L-3,4-Dihydroxybutan-2-one 4-phosphate <=> 6,7-Dimethyl-8-(D-ribityl)lumazine. 5-Amino-6-(1-D-ribitylamino)uracil + L-3,4-Dihydroxybutan-2-one 4-phosphate <=> 6,7-Dimethyl-8-(D-ribityl)lumazine + 2 H2O + Orthophosphate (R04457, EC 2.5.1.78). Catalysed by 6,7-dimethyl-8-ribityllumazine synthase: ELK40_05445.
7) 6,7-Dimethyl-8-(D-ribityl)lumazine <=> Riboflavin. 2 6,7-Dimethyl-8-(D-ribityl)lumazine <=> Riboflavin + 5-Amino-6-(1-D-ribitylamino)uracil (R00066, EC 2.5.1.9). Catalysed by riboflavin synthase: ELK40_09825.
8) Riboflavin <=> FMN. ATP + Riboflavin <=> ADP + FMN (R00549, EC 2.7.1.26). Catalysed by riboflavin kinase / FMN adenylyltransferase: ELK40_04035.
9) FMN <=> FAD. ATP + FMN <=> Diphosphate + FAD (R00161, EC 2.7.7.2). Catalysed by riboflavin kinase / FMN adenylyltransferase: ELK40_04035.

Reaction sequence 17
1) Chorismate <=> Isochorismate (R01717, EC 5.4.4.2). Catalysed by isochorismate synthase: entC (ELK40_06400); menaquinone-specific isochorismate synthase: menF (ELK40_15785).
2) Isochorismate <=> 2-Succinyl-5-enolpyruvyl-6-hydroxy-3-cyclohexene-1-carboxylate. Isochorismate + 2-Oxoglutarate <=> 2-Succinyl-5-enolpyruvyl-6-hydroxy-3-cyclohexene-1-carboxylate + CO2 (R08165, EC 2.2.1.9). Catalysed by 2-succinyl-5-enolpyruvyl-6-hydroxy-3-cyclohexene-1-carboxylate synthase: ELK40_15780.
3) 2-Succinyl-5-enolpyruvyl-6-hydroxy-3-cyclohexene-1-carboxylate <=> (1R,6R)-6-Hydroxy-2-succinylcyclohexa-2,4-diene-1-carboxylate. 2-Succinyl-5-enolpyruvyl-6-hydroxy-3-cyclohexene-1-carboxylate <=> (1R,6R)-6-Hydroxy-2-succinylcyclohexa-2,4-diene-1-carboxylate + Pyruvate (R08166, EC 4.2.99.20). Catalysed by 2-succinyl-6-hydroxy-2,4-cyclohexadiene-1-carboxylate synthase: ELK40_15775.
4) (1R,6R)-6-Hydroxy-2-succinylcyclohexa-2,4-diene-1-carboxylate <=> 2-Succinylbenzoate. 2-Succinylbenzoate + H2O <=> (1R,6R)-6-Hydroxy-2-succinylcyclohexa-2,4-diene-1-carboxylate (R04031, EC 4.2.1.113). Catalysed by o-succinylbenzoate synthase: ELK40_15765.
5) 2-Succinylbenzoate <=> 2-Succinylbenzoyl-CoA. ATP + 2-Succinylbenzoate + CoA <=> AMP + Diphosphate + 2-Succinylbenzoyl-CoA (R04030, EC 6.2.1.26). Catalysed by o-succinylbenzoate---CoA ligase: ELK40_15760.
6) 2-Succinylbenzoyl-CoA <=> 1,4-Dihydroxy-2-naphthoyl-CoA. 2-Succinylbenzoyl-CoA <=> 1,4-Dihydroxy-2-naphthoyl-CoA + H2O (R07263, EC 4.1.3.36). Catalysed by naphthoate synthase: menB (ELK40_15770).
7) 1,4-Dihydroxy-2-naphthoyl-CoA <=> 1,4-Dihydroxy-2-naphthoate. 1,4-Dihydroxy-2-naphthoyl-CoA + H2O <=> 1,4-Dihydroxy-2-naphthoate + CoA (R07262, EC 3.1.2.28). Catalysed by 1,4-dihydroxy-2-naphthoyl-CoA hydrolase: ELK40_09645.
8) 1,4-Dihydroxy-2-naphthoate + all-trans-Polyprenyl diphosphate <=> Demethylmenaquinol. all-trans-Polyprenyl diphosphate + 1,4-Dihydroxy-2-naphthoate <=> Demethylmenaquinol + Diphosphate + CO2 (R10757, EC 2.5.1.74). Catalysed by 1,4-dihydroxy-2-naphthoate polyprenyltransferase: menA (ELK40_22120).
9) Demethylmenaquinol <=> Menaquinol. Demethylmenaquinol + S-Adenosyl-L-methionine <=> Menaquinol + S-Adenosyl-L-homocysteine (R09736, EC 2.1.1.163). Catalysed by demethylmenaquinone methyltransferase / 2-methoxy-6-polyprenyl-1,4-benzoquinol methylase: ubiE (ELK40_21630).

Reaction sequence 18
1) Chorismate <=> 4-Hydroxybenzoate. 4-Hydroxybenzoate + Pyruvate <=> Chorismate (R01302, EC 4.1.3.40). Catalysed by chorismate lyase: ELK40_02060.
2) 4-Hydroxybenzoate + all-trans-Polyprenyl diphosphate <=> 4-Hydroxy-3-polyprenylbenzoate. all-trans-Polyprenyl diphosphate + 4-Hydroxybenzoate <=> 4-Hydroxy-3-polyprenylbenzoate + Diphosphate (R05000, EC 2.5.1.39). Catalysed by 4-hydroxybenzoate polyprenyltransferase: ELK40_02065.
3) 4-Hydroxy-3-polyprenylbenzoate <=> 2-Polyprenylphenol. 2-Polyprenylphenol + CO2 <=> 4-Hydroxy-3-polyprenylbenzoate (R04985, EC 4.1.1.98). Catalysed by 4-hydroxy-3-polyprenylbenzoate decarboxylase: ELK40_21590; flavin prenyltransferase: ELK40_16010, ELK40_18205.
4) 2-Polyprenylphenol <=> 2-Polyprenyl-6-hydroxyphenol. 2-Polyprenylphenol + NADPH + H+ + Oxygen <=> 2-Polyprenyl-6-hydroxyphenol + NADP+ + H2O (R08768, EC 1.14.13.240). Catalysed by 2-polyprenylphenol 6-hydroxylase: ELK40_18875.
5) 2-Polyprenyl-6-hydroxyphenol <=> 2-Polyprenyl-6-methoxyphenol. 2-Polyprenyl-6-hydroxyphenol + S-Adenosyl-L-methionine <=> 2-Polyprenyl-6-methoxyphenol + S-Adenosyl-L-homocysteine (R08769, EC 2.1.1.222). Catalysed by 2-polyprenyl-6-hydroxyphenyl methylase / 3-demethylubiquinone-9 3-methyltransferase: ubiG (ELK40_15705).
6) 2-Polyprenyl-6-methoxyphenol <=> 2-Methoxy-6-all-trans-polyprenyl-1,4-benzoquinol. 2-Polyprenyl-6-methoxyphenol + Oxygen <=> 2-Methoxy-6-all-trans-polyprenyl-1,4-benzoquinol + H2O (R12658, EC 1.14.13.-). Catalysed by 2-octaprenyl-6-methoxyphenol hydroxylase: ELK40_18880.
7) 2-Methoxy-6-all-trans-polyprenyl-1,4-benzoquinol <=> 5-Methoxy-2-methyl-3-(all-trans-polyprenyl)benzene-1,4-diol. S-Adenosyl-L-methionine + 2-Methoxy-6-all-trans-polyprenyl-1,4-benzoquinol <=> S-Adenosyl-L-homocysteine + 5-Methoxy-2-methyl-3-(all-trans-polyprenyl)benzene-1,4-diol (R09737, EC 2.1.1.201). Catalysed by demethylmenaquinone methyltransferase / 2-methoxy-6-polyprenyl-1,4-benzoquinol methylase: ubiE.
8) 5-Methoxy-2-methyl-3-(all-trans-polyprenyl)benzene-1,4-diol <=> 3-Demethylubiquinol. 5-Methoxy-2-methyl-3-(all-trans-polyprenyl)benzene-1,4-diol + Reduced acceptor + Oxygen <=> 3-Demethylubiquinol + Acceptor + H2O (R12067, EC 1.14.99.60). Catalysed by 3-demethoxyubiquinol 3-hydroxylase: ELK40_06720.
9) 3-Demethylubiquinol <=> Ubiquinol. S-Adenosyl-L-methionine + 3-Demethylubiquinol <=> S-Adenosyl-L-homocysteine + Ubiquinol (R12657, EC 2.1.1.64). Catalysed by 2-polyprenyl-6-hydroxyphenyl methylase / 3-demethylubiquinone-9 3-methyltransferase: ubiG.

Reaction sequence 19
1) D-Glyceraldehyde 3-phosphate + Pyruvate <=> 1-Deoxy-D-xylulose 5-phosphate. Pyruvate + D-Glyceraldehyde 3-phosphate <=> 1-Deoxy-D-xylulose 5-phosphate + CO2 (R05636, EC 2.2.1.7). Catalysed by 1-deoxy-D-xylulose-5-phosphate synthase: ELK40_05465.
2) 1-Deoxy-D-xylulose 5-phosphate <=> 2-C-Methyl-D-erythritol 4-phosphate. 2-C-Methyl-D-erythritol 4-phosphate + NADP+ <=> 1-Deoxy-D-xylulose 5-phosphate + NADPH + H+ (R05688, EC 1.1.1.267). Catalysed by 1-deoxy-D-xylulose-5-phosphate reductoisomerase: ELK40_04680.
3) 2-C-Methyl-D-erythritol 4-phosphate <=> 4-(Cytidine 5'-diphospho)-2-C-methyl-D-erythritol. 2-C-Methyl-D-erythritol 4-phosphate + CTP <=> 4-(Cytidine 5'-diphospho)-2-C-methyl-D-erythritol + Diphosphate (R05633, EC 2.7.7.60). Catalysed by 2-C-methyl-D-erythritol 4-phosphate cytidylyltransferase: ELK40_18260.
4) 4-(Cytidine 5'-diphospho)-2-C-methyl-D-erythritol <=> 2-Phospho-4-(cytidine 5'-diphospho)-2-C-methyl-D-erythritol. 4-(Cytidine 5'-diphospho)-2-C-methyl-D-erythritol + ATP <=> 2-Phospho-4-(cytidine 5'-diphospho)-2-C-methyl-D-erythritol + ADP (R05634, EC 2.7.1.148). Catalysed by 4-diphosphocytidyl-2-C-methyl-D-erythritol kinase: ELK40_13350.
5) 2-Phospho-4-(cytidine 5'-diphospho)-2-C-methyl-D-erythritol <=> 2-C-Methyl-D-erythritol 2,4-cyclodiphosphate. 2-Phospho-4-(cytidine 5'-diphospho)-2-C-methyl-D-erythritol <=> 2-C-Methyl-D-erythritol 2,4-cyclodiphosphate + CMP (R05637, EC 4.6.1.12). Catalysed by 2-C-methyl-D-erythritol 2,4-cyclodiphosphate synthase: ELK40_18255.
6) 2-C-Methyl-D-erythritol 2,4-cyclodiphosphate <=> 1-Hydroxy-2-methyl-2-butenyl 4-diphosphate. 2-C-Methyl-D-erythritol 2,4-cyclodiphosphate + 2 Reduced ferredoxin <=> 1-Hydroxy-2-methyl-2-butenyl 4-diphosphate + H2O + 2 Oxidized ferredoxin (R08689, EC 1.17.7.1). Catalysed by (E)-4-hydroxy-3-methylbut-2-enyl-diphosphate synthase: ELK40_16860. Alternatively: 1-Hydroxy-2-methyl-2-butenyl 4-diphosphate + H2O + Oxidized flavodoxin <=> 2-C-Methyl-D-erythritol 2,4-cyclodiphosphate + Reduced flavodoxin (R10859, EC 1.17.7.3). Catalysed by (E)-4-hydroxy-3-methylbut-2-enyl-diphosphate synthase: ELK40_16860.
7) 1-Hydroxy-2-methyl-2-butenyl 4-diphosphate <=> Isopentenyl diphosphate. 1-Hydroxy-2-methyl-2-butenyl 4-diphosphate + 2 Reduced ferredoxin + 2 H+ <=> Isopentenyl diphosphate + 2 Oxidized ferredoxin + H2O (R05884, EC 1.17.7.4). Catalysed by 4-hydroxy-3-methylbut-2-en-1-yl diphosphate reductase: ELK40_04055.
8) Isopentenyl diphosphate <=> Dimethylallyl diphosphate (R01123, EC 5.3.3.2). Catalysed by isopentenyl-diphosphate Delta-isomerase: ELK40_18785.

Reaction sequence 20
1) Phenylacetic acid <=> Phenylacetyl-CoA. ATP + Phenylacetic acid + CoA <=> AMP + Diphosphate + Phenylacetyl-CoA (R02539, EC 6.2.1.30). Catalysed by phenylacetate-CoA ligase: paaF (ELK40_10680).
2) Phenylacetyl-CoA <=> 2-(1,2-Epoxy-1,2-dihydrophenyl)acetyl-CoA. Phenylacetyl-CoA + Oxygen + NADPH + H+ <=> 2-(1,2-Epoxy-1,2-dihydrophenyl)acetyl-CoA + H2O + NADP+ (R09838, EC 1.14.13.149). Catalysed by ring-1,2-phenylacetyl-CoA epoxidase subunit PaaA: ELK40_10630; ring-1,2-phenylacetyl-CoA epoxidase subunit PaaB: ELK40_10635; ring-1,2-phenylacetyl-CoA epoxidase subunit PaaC: paaI (ELK40_10640); ring-1,2-phenylacetyl-CoA epoxidase subunit PaaD: paaJ (ELK40_10645); ring-1,2-phenylacetyl-CoA epoxidase subunit PaaE: paaK (ELK40_10650).
3) 2-(1,2-Epoxy-1,2-dihydrophenyl)acetyl-CoA <=> 2-Oxepin-2(3H)-ylideneacetyl-CoA (R09837, EC 5.3.3.18). Catalysed by 2-(1,2-epoxy-1,2-dihydrophenyl)acetyl-CoA isomerase: paaB (ELK40_10660).
4) 2-Oxepin-2(3H)-ylideneacetyl-CoA <=> 3-Oxo-5,6-dehydrosuberyl-CoA semialdehyde. 2-Oxepin-2(3H)-ylideneacetyl-CoA + H2O <=> 3-Oxo-5,6-dehydrosuberyl-CoA semialdehyde (R09836, EC 3.3.2.12). Catalysed by oxepin-CoA hydrolase / 3-oxo-5,6-dehydrosuberyl-CoA semialdehyde dehydrogenase: paaZ (ELK40_10625).
5) 3-Oxo-5,6-dehydrosuberyl-CoA semialdehyde <=> 3-Oxo-5,6-dehydrosuberyl-CoA. 3-Oxo-5,6-dehydrosuberyl-CoA semialdehyde + NADP+ + H2O <=> 3-Oxo-5,6-dehydrosuberyl-CoA + NADPH + H+ (R09820, EC 1.2.1.91). Catalysed by oxepin-CoA hydrolase / 3-oxo-5,6-dehydrosuberyl-CoA semialdehyde dehydrogenase: paaZ.
6) 3-Oxo-5,6-dehydrosuberyl-CoA <=> 5-Carboxy-2-pentenoyl-CoA. 3-Oxo-5,6-dehydrosuberyl-CoA + CoA <=> 5-Carboxy-2-pentenoyl-CoA + Acetyl-CoA (R09839, EC 2.3.1.223). Catalysed by 3-oxo-5,6-didehydrosuberyl-CoA/3-oxoadipyl-CoA thiolase: pcaF (ELK40_10675); 2-(1,2-epoxy-1,2-dihydrophenyl)acetyl-CoA isomerase: paaB.
7) 5-Carboxy-2-pentenoyl-CoA <=> (3S)-3-Hydroxyadipyl-CoA. 5-Carboxy-2-pentenoyl-CoA + H2O <=> (3S)-3-Hydroxyadipyl-CoA (R06942, EC 4.2.1.17). Catalysed by enoyl-CoA hydratase: ELK40_10655; 3-hydroxyacyl-CoA dehydrogenase / enoyl-CoA hydratase / 3-hydroxybutyryl-CoA epimerase: fadJ; 3-hydroxyacyl-CoA dehydrogenase / enoyl-CoA hydratase / 3-hydroxybutyryl-CoA epimerase / enoyl-CoA isomerase: fadB.
8) (3S)-3-Hydroxyadipyl-CoA <=> 3-Oxoadipyl-CoA. (3S)-3-Hydroxyadipyl-CoA + NAD+ <=> 3-Oxoadipyl-CoA + NADH + H+ (R06941, EC 1.1.1.157, 1.1.1.35). Catalysed by 3-hydroxybutyryl-CoA dehydrogenase: paaC (ELK40_10665); 3-hydroxyacyl-CoA dehydrogenase / enoyl-CoA hydratase / 3-hydroxybutyryl-CoA epimerase: fadJ; 3-hydroxyacyl-CoA dehydrogenase / enoyl-CoA hydratase / 3-hydroxybutyryl-CoA epimerase / enoyl-CoA isomerase: fadB.
9) 3-Oxoadipyl-CoA <=> Succinyl-CoA. Succinyl-CoA + Acetyl-CoA <=> CoA + 3-Oxoadipyl-CoA (R00829, EC 2.3.1.16, 2.3.1.174). Catalysed by acetyl-CoA acyltransferase: fadI, fadA; 3-oxo-5,6-didehydrosuberyl-CoA/3-oxoadipyl-CoA thiolase: pcaF.

Reaction sequence 21 (genes listed for only part of it)
1) Sulfur-carrier protein <=> Adenylyl-[sulfur-carrier protein]. Sulfur-carrier protein + ATP <=> Adenylyl-[sulfur-carrier protein] + Diphosphate (R07459, EC 2.7.7.73). Catalysed by sulfur carrier protein ThiS adenylyltransferase: ELK40_01835.
2) Adenylyl-[sulfur-carrier protein] <=> Thiocarboxy-[sulfur-carrier protein]. [Enzyme]-S-sulfanylcysteine + Adenylyl-[sulfur-carrier protein] + Reduced acceptor <=> AMP + Thiocarboxy-[sulfur-carrier protein] + [Enzyme]-cysteine + Acceptor (R07461, EC 2.8.1.4). Catalysed by tRNA uracil 4-sulfurtransferase: thiI (ELK40_05480).
3) New starting compound: L-Tyrosine <=> Iminoglycine. L-Tyrosine + S-Adenosyl-L-methionine + Reduced acceptor <=> Iminoglycine + 4-Cresol + 5'-Deoxyadenosine + L-Methionine + Acceptor (R10246, EC 4.1.99.19). Catalysed by 2-iminoacetate synthase: thiH (ELK40_01820).
4) 1-Deoxy-D-xylulose 5-phosphate + Iminoglycine + Thiocarboxy-[sulfur-carrier protein] <=> 2-[(2R,5Z)-2-Carboxy-4-methylthiazol-5(2H)-ylidene]ethyl phosphate. 1-Deoxy-D-xylulose 5-phosphate + Iminoglycine + Thiocarboxy-[sulfur-carrier protein] <=> 2-[(2R,5Z)-2-Carboxy-4-methylthiazol-5(2H)-ylidene]ethyl phosphate + Sulfur-carrier protein + 2 H2O (R10247, EC 2.8.1.10). Catalysed by thiazole synthase: ELK40_01825.
5) 2-[(2R,5Z)-2-Carboxy-4-methylthiazol-5(2H)-ylidene]ethyl phosphate <=> 2-(2-Carboxy-4-methylthiazol-5-yl)ethyl phosphate. Reaction R09977. No gene is listed for this step.
6) New starting compound: Aminoimidazole ribotide <=> 4-Amino-2-methyl-5-(phosphooxymethyl)pyrimidine. Aminoimidazole ribotide + S-Adenosyl-L-methionine <=> 4-Amino-2-methyl-5-(phosphooxymethyl)pyrimidine + 5'-Deoxyadenosine + L-Methionine + Formate + CO (R03472, EC 4.1.99.17). Catalysed by phosphomethylpyrimidine synthase: thiC (ELK40_01845).
7) 4-Amino-2-methyl-5-(phosphooxymethyl)pyrimidine <=> 4-Amino-5-hydroxymethyl-2-methylpyrimidine diphosphate. ATP + 4-Amino-2-methyl-5-(phosphooxymethyl)pyrimidine <=> ADP + 4-Amino-5-hydroxymethyl-2-methylpyrimidine diphosphate (R04509, EC 2.7.4.7). Catalysed by hydroxymethylpyrimidine/phosphomethylpyrimidine kinase: thiD (ELK40_15120).
8) 4-Amino-5-hydroxymethyl-2-methylpyrimidine diphosphate + 2-(2-Carboxy-4-methylthiazol-5-yl)ethyl phosphate <=> Thiamin monophosphate. 4-Amino-5-hydroxymethyl-2-methylpyrimidine diphosphate + 2-(2-Carboxy-4-methylthiazol-5-yl)ethyl phosphate <=> Thiamin monophosphate + Diphosphate + CO2 (R10712, EC 2.5.1.3). Catalysed by thiamine-phosphate pyrophosphorylase: ELK40_01840.
9) Thiamin monophosphate <=> Thiamin diphosphate. ATP + Thiamin monophosphate <=> ADP + Thiamin diphosphate (R00617, EC 2.7.4.16). Catalysed by thiamine-monophosphate kinase: ELK40_05455.

Reaction sequence 22
1) ADP <=> dADP. dADP + Thioredoxin disulfide + H2O <=> Thioredoxin + ADP (R02017, EC 1.17.4.1). Catalysed by ribonucleoside-diphosphate reductase alpha chain: ELK40_15710, nrdE (ELK40_17855); ribonucleoside-diphosphate reductase beta chain: ELK40_15715, nrdF (ELK40_17860).
2) dADP <=> dATP. ATP + dADP <=> ADP + dATP (R01137, EC 2.7.4.6). Catalysed by nucleoside-diphosphate kinase: ELK40_16875.
3) New starting compound: GDP <=> dGDP. dGDP + Thioredoxin disulfide + H2O <=> GDP + Thioredoxin (R02019, EC 1.17.4.1). Catalysed by ribonucleoside-diphosphate reductase alpha chain: ELK40_15710, nrdE; ribonucleoside-diphosphate reductase beta chain: ELK40_15715, nrdF.
4) dGDP <=> dGTP. ATP + dGDP <=> ADP + dGTP (R01857, EC 2.7.4.6). Catalysed by nucleoside-diphosphate kinase: ELK40_16875.
5) New starting compound: CDP <=> dCDP. dCDP + Thioredoxin disulfide + H2O <=> Thioredoxin + CDP (R02024, EC 1.17.4.1). Catalysed by ribonucleoside-diphosphate reductase alpha chain: ELK40_15710, nrdE; ribonucleoside-diphosphate reductase beta chain: ELK40_15715, nrdF.
6) dCDP <=> dCTP. ATP + dCDP <=> ADP + dCTP (R02326, EC 2.7.4.6). Catalysed by nucleoside-diphosphate kinase: ELK40_16875.
7) New starting compound: UDP <=> dUDP. dUDP + Thioredoxin disulfide + H2O <=> Thioredoxin + UDP (R02018, EC 1.17.4.1). Catalysed by ribonucleoside-diphosphate reductase alpha chain: ELK40_15710, nrdE; ribonucleoside-diphosphate reductase beta chain: ELK40_15715, nrdF.
8) dUDP <=> dUTP. ATP + dUDP <=> ADP + dUTP (R02331, EC 2.7.4.6). Catalysed by nucleoside-diphosphate kinase: ELK40_16875.

Reaction sequence 23
1) Oxaloacetate <=> Phosphoenolpyruvate. ATP + Oxaloacetate <=> ADP + Phosphoenolpyruvate + CO2 (R00341, EC 4.1.1.49). Catalysed by phosphoenolpyruvate carboxykinase (ATP): pckA (ELK40_21005).
2) Phosphoenolpyruvate <=> 2-Phospho-D-glycerate. Reaction R00658 (ELK40_18365), as in step 9 of reaction sequence 12.
3) 2-Phospho-D-glycerate <=> 3-Phospho-D-glycerate. Reaction R01518 (ELK40_07065, ELK40_01400, gpmB), as in step 8 of reaction sequence 12.
4) 3-Phospho-D-glycerate <=> 3-Phospho-D-glyceroyl phosphate. Reaction R01512 (ELK40_18945), as in step 7 of reaction sequence 12.
5) 3-Phospho-D-glyceroyl phosphate <=> D-Glyceraldehyde 3-phosphate. Reaction R01061 (ELK40_09265, gap), as in step 6 of reaction sequence 12.
6) D-Glyceraldehyde 3-phosphate <=> Glycerone phosphate. Reaction R01015 (ELK40_22165), as in step 5 of reaction sequence 12.
7) Glycerone phosphate + D-Glyceraldehyde 3-phosphate <=> D-Fructose 1,6-bisphosphate. Reaction R01068 (ELK40_02435, ELK40_18940, ELK40_15095), as in step 4 of reaction sequence 12.
8) D-Fructose 1,6-bisphosphate <=> D-Fructose 6-phosphate. D-Fructose 1,6-bisphosphate + H2O <=> D-Fructose 6-phosphate + Orthophosphate (R00762, EC 3.1.3.11). Catalysed by fructose-1,6-bisphosphatase II: glpX (ELK40_22145); fructose-1,6-bisphosphatase I: ELK40_03040.

Reaction sequence 24
1) L-Glutamyl-tRNA(Glu) <=> (S)-4-Amino-5-oxopentanoate. Reaction R04109 (ELK40_13340), as in step 2 of reaction sequence 9.
2) (S)-4-Amino-5-oxopentanoate <=> 5-Aminolevulinate. Reaction R02272 (hemL), as in step 3 of reaction sequence 9.
3) 5-Aminolevulinate <=> Porphobilinogen. Reaction R00036 (ELK40_05215), as in step 4 of reaction sequence 9.
4) Porphobilinogen <=> Hydroxymethylbilane. Reaction R00084 (ELK40_21755), as in step 5 of reaction sequence 9.
5) Hydroxymethylbilane <=> Uroporphyrinogen III. Reaction R03165 (ELK40_21760), as in step 6 of reaction sequence 9.
6) Uroporphyrinogen III <=> Precorrin 2. 2 S-Adenosyl-L-methionine + Uroporphyrinogen III <=> 2 S-Adenosyl-L-homocysteine + Precorrin 2 (R03194, EC 2.1.1.107). Catalysed by uroporphyrin-III C-methyltransferase / precorrin-2 dehydrogenase / sirohydrochlorin ferrochelatase: cobA (ELK40_18295), cobA (ELK40_20895); uroporphyrin-III C-methyltransferase: ELK40_21765.
7) Precorrin 2 <=> Sirohydrochlorin. Precorrin 2 + NAD+ <=> Sirohydrochlorin + NADH + H+ (R03947, EC 1.3.1.76). Catalysed by uroporphyrin-III C-methyltransferase / precorrin-2 dehydrogenase / sirohydrochlorin ferrochelatase: cobA.
8) Sirohydrochlorin <=> Siroheme. Siroheme + 2 H+ <=> Fe2+ + Sirohydrochlorin (R02864, EC 4.99.1.4). Catalysed by uroporphyrin-III C-methyltransferase / precorrin-2 dehydrogenase / sirohydrochlorin ferrochelatase: cobA.

Reaction sequence 25
1) Chorismate <=> 4-Hydroxybenzoate. Reaction R01302 (ELK40_02060), as in step 1 of reaction sequence 18.
2) 4-Hydroxybenzoate + all-trans-Polyprenyl diphosphate <=> 4-Hydroxy-3-polyprenylbenzoate. Reaction R05000 (ELK40_02065), as in step 2 of reaction sequence 18.
3) 4-Hydroxy-3-polyprenylbenzoate <=> 2-Polyprenylphenol. Reaction R04985 (ELK40_21590, ELK40_16010, ELK40_18205), as in step 3 of reaction sequence 18.
4) 2-Polyprenylphenol <=> 2-Polyprenyl-6-hydroxyphenol. 2-Polyprenylphenol + Prephenate + Acceptor <=> 2-Polyprenyl-6-hydroxyphenol + Phenylpyruvate + CO2 + Reduced acceptor (R13439, EC 1.97.1.15). Catalysed by 2-(all-trans-polyprenyl)phenol 6-hydroxylase (prephenate) UbiU: ELK40_19915; 2-(all-trans-polyprenyl)phenol 6-hydroxylase (prephenate) UbiV: ELK40_19920.
5) 2-Polyprenyl-6-hydroxyphenol <=> 2-Polyprenyl-6-methoxyphenol. Reaction R08769 (ubiG), as in step 5 of reaction sequence 18.
6) 2-Polyprenyl-6-methoxyphenol <=> 2-Methoxy-6-all-trans-polyprenyl-1,4-benzoquinol. 2-Polyprenyl-6-methoxyphenol + Prephenate + Acceptor <=> 2-Methoxy-6-all-trans-polyprenyl-1,4-benzoquinol + Phenylpyruvate + CO2 + Reduced acceptor (R13440, EC 1.97.1.15). Catalysed by 2-(all-trans-polyprenyl)phenol 6-hydroxylase (prephenate) UbiU: ELK40_19915; 2-(all-trans-polyprenyl)phenol 6-hydroxylase (prephenate) UbiV: ELK40_19920.
7) 2-Methoxy-6-all-trans-polyprenyl-1,4-benzoquinol <=> 5-Methoxy-2-methyl-3-(all-trans-polyprenyl)benzene-1,4-diol. Reaction R09737 (ubiE), as in step 7 of reaction sequence 18.
8) 5-Methoxy-2-methyl-3-(all-trans-polyprenyl)benzene-1,4-diol <=> 3-Demethylubiquinol. 5-Methoxy-2-methyl-3-(all-trans-polyprenyl)benzene-1,4-diol + Prephenate + Acceptor <=> 3-Demethylubiquinol + Phenylpyruvate + CO2 + Reduced acceptor (R13441, EC 1.97.1.15). Catalysed by 2-(all-trans-polyprenyl)phenol 6-hydroxylase (prephenate) UbiU: ELK40_19915; 2-(all-trans-polyprenyl)phenol 6-hydroxylase (prephenate) UbiV: ELK40_19920.
9) 3-Demethylubiquinol <=> Ubiquinol. Reaction R12657 (ubiG), as in step 9 of reaction sequence 18.

Reaction sequence 26
1) GTP <=> Formamidopyrimidine nucleoside triphosphate. Reaction R00428 (folE), as in step 1 of reaction sequence 3.
2) Formamidopyrimidine nucleoside triphosphate <=> 2,5-Diaminopyrimidine nucleoside triphosphate. Reaction R05046 (folE), as in step 2 of reaction sequence 3.
3) 2,5-Diaminopyrimidine nucleoside triphosphate <=> 2,5-Diamino-6-(5'-triphosphoryl-3',4'-trihydroxy-2'-oxopentyl)-amino-4-oxopyrimidine. Reaction R05048 (folE), as in step 3 of reaction sequence 3.
4) 2,5-Diamino-6-(5'-triphosphoryl-3',4'-trihydroxy-2'-oxopentyl)-amino-4-oxopyrimidine <=> 7,8-Dihydroneopterin 3'-triphosphate. Reaction R04639 (folE), as in step 4 of reaction sequence 3.
5) 7,8-Dihydroneopterin 3'-triphosphate <=> 6-Carboxy-5,6,7,8-tetrahydropterin. 7,8-Dihydroneopterin 3'-triphosphate + H2O <=> 6-Carboxy-5,6,7,8-tetrahydropterin + Acetaldehyde + Triphosphate (R09959, EC 4.1.2.50). Catalysed by 6-pyruvoyltetrahydropterin/6-carboxytetrahydropterin synthase: queD (ELK40_18320).
6) 6-Carboxy-5,6,7,8-tetrahydropterin <=> 7-Carboxy-7-carbaguanine. 6-Carboxy-5,6,7,8-tetrahydropterin <=> 7-Carboxy-7-carbaguanine + Ammonia (R10002, EC 4.3.99.3). Catalysed by 7-carboxy-7-deazaguanine synthase: queE (ELK40_18340).
7) 7-Carboxy-7-carbaguanine <=> 7-Cyano-7-carbaguanine. 2 ATP + Ammonia + 7-Carboxy-7-carbaguanine <=> 2 AMP + 2 Diphosphate + 7-Cyano-7-carbaguanine (R09978, EC 6.3.4.20). Catalysed by 7-cyano-7-deazaguanine synthase: queC (ELK40_05595).
8) 7-Cyano-7-carbaguanine <=> 7-Aminomethyl-7-carbaguanine. 7-Aminomethyl-7-carbaguanine + 2 NADP+ <=> 7-Cyano-7-carbaguanine + 2 NADPH + 2 H+ (R07605, EC 1.7.1.13). Catalysed by 7-cyano-7-deazaguanine reductase: queF (ELK40_18440).

Reaction sequence 27
1) Phosphoenolpyruvate + D-Erythrose 4-phosphate <=> 2-Dehydro-3-deoxy-D-arabino-heptonate 7-phosphate. Phosphoenolpyruvate + D-Erythrose 4-phosphate + H2O <=> 2-Dehydro-3-deoxy-D-arabino-heptonate 7-phosphate + Orthophosphate (R01826, EC 2.5.1.54). Catalysed by 3-deoxy-7-phosphoheptulonate synthase: ELK40_07060, ELK40_09605, ELK40_17255.
2) 2-Dehydro-3-deoxy-D-arabino-heptonate 7-phosphate <=> 3-Dehydroquinate. 2-Dehydro-3-deoxy-D-arabino-heptonate 7-phosphate <=> 3-Dehydroquinate + Orthophosphate (R03083, EC 4.2.3.4). Catalysed by 3-dehydroquinate synthase: ELK40_20930.
3) 3-Dehydroquinate <=> 3-Dehydroshikimate. 3-Dehydroquinate <=> 3-Dehydroshikimate + H2O (R03084, EC 4.2.1.10). Catalysed by 3-dehydroquinate dehydratase II: aroQ (ELK40_20400).
4) 3-Dehydroshikimate <=> Shikimate. Shikimate + NADP+ <=> 3-Dehydroshikimate + NADPH + H+ (R02413, EC 1.1.1.25). Catalysed by shikimate dehydrogenase: ELK40_20530.
5) Shikimate <=> Shikimate 3-phosphate. ATP + Shikimate <=> ADP + Shikimate 3-phosphate (R02412, EC 2.7.1.71). Catalysed by shikimate kinase: aroL (ELK40_05305), aroK (ELK40_20935).
6) Shikimate 3-phosphate <=> 5-O-(1-Carboxyvinyl)-3-phosphoshikimate. Phosphoenolpyruvate + Shikimate 3-phosphate <=> Orthophosphate + 5-O-(1-Carboxyvinyl)-3-phosphoshikimate (R03460, EC 2.5.1.19). Catalysed by 3-phosphoshikimate 1-carboxyvinyltransferase: aroA (ELK40_07995).
7) 5-O-(1-Carboxyvinyl)-3-phosphoshikimate <=> Chorismate. 5-O-(1-Carboxyvinyl)-3-phosphoshikimate <=> Chorismate + Orthophosphate (R01714, EC 4.2.3.5). Catalysed by chorismate synthase: ELK40_16100.

Reaction sequence 28
1) D-Erythrose 4-phosphate <=> 4-Phospho-D-erythronate. D-Erythrose 4-phosphate + NAD+ + H2O <=> 4-Phospho-D-erythronate + NADH + H+ (R01825, EC 1.2.1.72). Catalysed by D-erythrose 4-phosphate dehydrogenase: ELK40_18950.
2) 4-Phospho-D-erythronate <=> 2-Oxo-3-hydroxy-4-phosphobutanoate. 4-Phospho-D-erythronate + NAD+ <=> 2-Oxo-3-hydroxy-4-phosphobutanoate + NADH + H+ (R04210, EC 1.1.1.290). Catalysed by erythronate-4-phosphate dehydrogenase: pdxB (ELK40_16055).
3) 2-Oxo-3-hydroxy-4-phosphobutanoate <=> O-Phospho-4-hydroxy-L-threonine. O-Phospho-4-hydroxy-L-threonine + 2-Oxoglutarate <=> 2-Oxo-3-hydroxy-4-phosphobutanoate + L-Glutamate (R05085, EC 2.6.1.52). Catalysed by phosphoserine aminotransferase: serC (ELK40_07990).
4) O-Phospho-4-hydroxy-L-threonine <=> 2-Amino-3-oxo-4-phosphonooxybutyrate. O-Phospho-4-hydroxy-L-threonine + NAD+ <=> 2-Amino-3-oxo-4-phosphonooxybutyrate + NADH + H+ (R05681, EC 1.1.1.262). Catalysed by 4-hydroxythreonine-4-phosphate dehydrogenase: pdxA (ELK40_04115).
5) 2-Amino-3-oxo-4-phosphonooxybutyrate <=> 3-Amino-2-oxopropyl phosphate. 2-Amino-3-oxo-4-phosphonooxybutyrate <=> 3-Amino-2-oxopropyl phosphate + CO2 (R07406, EC 1.1.1.262). Catalysed by 4-hydroxythreonine-4-phosphate dehydrogenase: pdxA.
6) 3-Amino-2-oxopropyl phosphate <=> Pyridoxine phosphate. 3-Amino-2-oxopropyl phosphate + 1-Deoxy-D-xylulose 5-phosphate <=> Pyridoxine phosphate + Orthophosphate + 2 H2O (R05838, EC 2.6.99.2). Catalysed by pyridoxine 5-phosphate synthase: ELK40_17075.

Name of this pathway: Metabolic pathways - Enterobacter sp. N18-03635
KEGG pathway enb01100
